AGORA2 Acinetobacter baumannii AB 2008 15 52: Vitamin B2 metabolism
Organism: Acinetobacter baumannii AB 2008 15 52
13 reactions and 13 genes.

1. 3,4-Dihydroxy-2-butanone-4-phosphate synthase (DB4PS), EC 4.1.99.12
   D-ribulose 5-phosphate(2-) -> 3,4-dihydroxy-2-butanone 4-phosphate + Formate + H+  (cytosol)
   Genes: 1221257.3."1707_6.peg or 1221257.3.90_6".peg
   MetaNetX MNXR26412

2. riboflavin synthase (RBFSa), EC 2.5.1.9
   4-(1-D-Ribitylamino)-5-aminouracil + 3,4-dihydroxy-2-butanone 4-phosphate -> 6,7-Dimethyl-8-(1-D-ribityl)lumazine + 2 H2O + phosphate  (cytosol)
   Genes: 1221257.3.89_8.peg
   MetaNetX MNXR82301

3. riboflavin synthase (RBFSb), EC 2.5.1.9
   2 6,7-Dimethyl-8-(1-D-ribityl)lumazine -> 4-(1-D-Ribitylamino)-5-aminouracil + Riboflavin  (cytosol)
   Genes: 1221257.3.1410_10.peg
   MetaNetX MNXR84099

4. Riboflavin Kinase (RBFK), EC 2.7.1.26
   ATP + Riboflavin -> ADP + FMN + H+  (cytosol)
   Genes: 1221257.3.2101_17_19.peg
   KEGG R00549; MetaNetX MNXR103429

5. FMN Adenylyltransferase (FMNAT), EC 2.7.7.2
   ATP + FMN + H+ -> FAD + Diphosphate  (cytosol)
   Genes: 1221257.3.2101_17_19.peg
   Rhea 17240; KEGG R00161; MetaNetX MNXR95501

6. FMN reductase (FMNRx), EC 1.5.1.29
   FMN + H+ + NADH -> Reduced FMN + NAD+  (cytosol)
   Genes: B753_RS0108425
   MetaNetX MNXR69003

7. diaminohydroxyphosphoribosylaminopryrimidine deaminase (25drapp) (DHPPDA2), EC 3.5.4.26
   2,5-Diamino-6-(ribosylamino)-4-(3H)-pyrimidinone 5-phosphate + H2O + H+ -> 5-Amino-6-(5-phosphoribosylamino)uracil + Ammonium  (cytosol)
   Genes: 1221257.3.1408_2_5.peg

8. 5-amino-6-(5-phosphoribosylamino)uracil reductase (APRAUR), EC 1.1.1.193
   5-Amino-6-(5-phosphoribosylamino)uracil + H+ + NADPH -> 5-Amino-6-(5-phosphoribitylamino)uracil + NADP+  (cytosol)
   Genes: 1221257.3.1408_2_5.peg
   MetaNetX MNXR745

9. pyrimidine phosphatase (PMDPHT), EC 3.1.3.-
   5-Amino-6-(5-phosphoribitylamino)uracil + H2O -> 4-(1-D-Ribitylamino)-5-aminouracil + phosphate  (cytosol)
   MetaNetX MNXR4352

10. GTP cyclohydrolase II (GTPCII), EC 3.5.4.25
   GTP + 3 H2O -> 2,5-Diamino-6-hydroxy-4-(5-phosphoribosylamino)-pyrimidine + Formate + 2 H+ + Diphosphate  (cytosol)
   Genes: 1221257.3."1329.peg or 1221257.3.642.peg or 1221257.3.90_6".peg
   MetaNetX MNXR2835

11. diaminohydroxyphosphoribosylaminopyrimidine deaminase (DHPPDA), EC 3.5.4.26
   2,5-Diamino-6-hydroxy-4-(5-phosphoribosylamino)-pyrimidine + H2O + H+ -> 5-Amino-6-(5-phosphoribosylamino)uracil + Ammonium  (cytosol)
   Genes: B753_RS0107285 and B753_RS0107285
   MetaNetX MNXR82287

12. GTP diphosphokinase (GTPDPK), EC 2.7.6.5
   ATP + GTP -> AMP + Guanosine 3-diphosphate 5-triphosphate + H+  (cytosol)
   Genes: B753_RS0103500 or B753_RS0107220
   MetaNetX MNXR69192

13. 5-Nucleotidase (dTMP) (NTD5_a), EC 3.1.3.35, 3.1.3.5, 3.1.3.89
   H2O + NMN -> phosphate + N-Ribosylnicotinamide  (cytosol)
   Genes: B753_RS0118870
   MetaNetX MNXR15016

Genes: 1221257.3.1408_2_5.peg, 1221257.3."1707_6.peg, 1221257.3.90_6".peg, B753_RS0107285, 1221257.3.2101_17_19.peg, B753_RS0108425, 1221257.3."1329.peg, 1221257.3.642.peg, B753_RS0103500, B753_RS0107220, B753_RS0118870, 1221257.3.89_8.peg, 1221257.3.1410_10.peg